# Nucleotide excision repair - Rhizobium etli bv. mimosae IE4771
KEGG pathway rei03420
Organism: Rhizobium etli bv. mimosae IE4771 (Prokaryotes > Bacteria > Alphaproteobacteria > Rhizobium)
The steps and any description are KEGG's general ones. This genome's genes are matched to them by orthology.
Class: Genetic Information Processing > Replication and repair

[Genes]
  mfd (IE4771_CH02195): transcription-repair coupling factor [K03723; EC 5.6.2.4]
  uvrA (IE4771_CH02207): excinuclease ABC subunit A [K03701]
  uvrB (IE4771_CH02699): excinuclease ABC subunit B [K03702]
  uvrC (IE4771_CH01532): excinuclease ABC subunit C [K03703]
  uvrD (IE4771_CH03078): DNA helicase II [K03657; EC 5.6.2.4]
  IE4771_PE00084: DNA helicase UvrD-like protein [K03657; EC 5.6.2.4]
  IE4771_CH00639: DNA helicase UvrD-like protein [K03657; EC 5.6.2.4]
  polA (IE4771_CH00171): DNA polymerase I [K02335; EC 2.7.7.7]
  ligA (IE4771_CH03096): DNA ligase (NAD(+)) [K01972; EC 6.5.1.2]
